Path2Models BMID000000141853: Reactions with no subsystem (part 3 of 6)
Organism: Salmonella enterica subsp. enterica serovar Typhimurium str. T000240
889 reactions and 585 genes.

reaction | equation | compartment | EC | gene rule | PMID
MNXR37948_i | DNA ⇌ a nucleoside monophosphate | intracellular | 3.1.11.- | MetaCyc_GH9O_3282_MONOMER | -
MNXR61639_i | H2O + oligonucleotide ⇌ a nucleoside monophosphate | intracellular | 3.1.13.3 | MetaCyc_GH9O_5472_MONOMER | -
MNXR61640_i | a nucleoside monophosphate + polynucleotide ⇌ a tRNA precursor | intracellular | 3.1.13.5 | MetaCyc_GH9O_1397_MONOMER | -
MNXR24844_i | ATP + a tRNA precursor + 2 CTP(3-) ⇌ 3 diphosphate(3-) + a tRNA containing a 3' CCA end | intracellular | 2.7.7.72 | MetaCyc_GH9O_3989_MONOMER | -
MNXR4373_i: diphosphate phosphohydrolase | H(+) + 2 phosphate ⇌ diphosphate(3-) + H2O | intracellular | 3.6.1.1 | MetaCyc_GH9O_5544_MONOMER | -
MNXR20434_i | ATP + a glutamine synthase ⇌ diphosphate(3-) + adenylyl-glutamine synthase | intracellular | 2.7.7.42 | MetaCyc_GH9O_3986_MONOMER | -
MNXR62077_i | diphosphate(3-) + AMP + propanoyl-CoA ⇌ CoA + ATP + propionate | intracellular | 6.2.1.17 | MetaCyc_GH9O_3218_MONOMER | -
MNXR63654_i | H(+) + CoA + ATP + NADPH + 3-hydroxypropanoate ⇌ diphosphate(3-) + AMP + H2O + NADP(+) + propanoyl-CoA | intracellular | - | MetaCyc_GH9O_3218_MONOMER | -
MNXR63834_i | CoA + 3α,7α-dihydroxy-24-oxo-5β-cholestanoyl CoA ⇌ chenodeoxycholoyl-CoA + propanoyl-CoA | intracellular | 2.3.1.176 | MetaCyc_GH9O_576_MONOMER or MetaCyc_GH9O_4928_MONOMER | -
MNXR61505_i | CoA + 3alpha,7alpha,12alpha-trihydroxy-24-oxo-5beta-cholestan-26-oyl-CoA(4-) ⇌ choloyl-CoA + propanoyl-CoA | intracellular | 2.3.1.176 | MetaCyc_GH9O_576_MONOMER or MetaCyc_GH9O_4928_MONOMER | -
MNXR62082_i | phosphate + propanoyl-CoA ⇌ CoA + propanoyl phosphate | intracellular | 2.3.1.- | MetaCyc_GH9O_1055_MONOMER | -
MNXR61478_i | H2O + oxaloacetate + propanoyl-CoA ⇌ H(+) + CoA + (2S,3S)-2-methylcitrate(3-) | intracellular | 2.3.3.5 | MetaCyc_GH9O_3220_MONOMER | -
MNXR34061_i | H2O + trans-2-methylaconitate ⇌ (2S,3S)-2-methylcitrate(3-) | intracellular | 4.2.1.117 | MetaCyc_GH9O_3219_MONOMER | -
MNXR33677_i | (Z)-but-2-ene-1,2,3-tricarboxylate + H2O ⇌ (2S,3S)-2-methylcitrate(3-) | intracellular | 4.2.1.79 | MetaCyc_GH9O_3219_MONOMER | -
MNXR63690_i | H(+) + NADPH + acryloyl-CoA(4-) ⇌ NADP(+) + propanoyl-CoA | intracellular | 1.3.1.84 | MetaCyc_GH9O_3218_MONOMER | -
MNXR61996_i | formate + propanoyl-CoA ⇌ CoA + 2-oxobutanoate | intracellular | 2.3.1.- | MetaCyc_GH9O_4034_MONOMER | -
MNXR62625_i | CoA + β-ketovaleryl-CoA ⇌ acetyl-CoA(4-) + propanoyl-CoA | intracellular | 2.3.1.9 | MetaCyc_GH9O_3749_MONOMER | -
MNXR62028_i | CoA + 2-methylacetoacetyl-CoA(4-) ⇌ acetyl-CoA(4-) + propanoyl-CoA | intracellular | 2.3.1.9 | MetaCyc_GH9O_3749_MONOMER | -
MNXR62675_i | H(+) + NADH(2-) + propanoyl-CoA ⇌ CoA + NAD(+) + propanal | intracellular | 1.2.1.- | MetaCyc_GH9O_1051_MONOMER | -
MNXR22689_i | H(+) + NADH(2-) + 3-indoleglycolaldehyde ⇌ NAD(+) + indole-3-glycol | intracellular | 1.1.1.1 | MetaCyc_GH9O_1491_MONOMER or MetaCyc_GH9O_1728_MONOMER or MetaCyc_GH9O_2684_MONOMER | -
MNXR32040_i: (S)-3-methyl-2-oxopentanoate:NAD+ 2-oxidoreductase (CoA-methylbutanoylating) | CoA + (S)-3-methyl-2-oxovalerate + NAD(+) ⇌ NADH(2-) + CO(2) + 2-methylbutanoyl-CoA | intracellular | 1.2.1.-, 1.2.1.25 | MetaCyc_GH9O_191_MONOMER | -
MNXR37192_i | 2-methylbutanoyl-CoA + an [apo BCAA dehydrogenase E2 protein] N6-dihydrolipoyl-L-lysine ⇌ [lipoamide acyltransferase] N6-S-[2-methylbutanoyl]dihydrolipoyl-L-lysine + CoA | intracellular | 2.3.1.168 | - | -
MNXR20554_i | (S)-3-methyl-2-oxovalerate + an [apo BCAA dehydrogenase E2 protein] N6-lipoyl-L-lysine ⇌ [lipoamide acyltransferase] N6-S-[2-methylbutanoyl]dihydrolipoyl-L-lysine + CO(2) | intracellular | 1.2.4.4 | - | -
MNXR62335_i | H(+) + an electron-transfer-related quinone + formate ⇌ CO(2) + an electron-transfer-related quinol | intracellular | 1.1.5.6 | MetaCyc_GH9O_1727_MONOMER | -
MNXR49244_i | pyruvate + an electron-transfer-related quinol ⇌ an electron-transfer-related quinone + (R)-lactate | intracellular | 1.1.5.- | MetaCyc_GH9O_850_MONOMER or MetaCyc_GH9O_1622_MONOMER | -
MNXR49238_i | NH4(+) + pyruvate + an electron-transfer-related quinol ⇌ D-alanine zwitterion + H2O + an electron-transfer-related quinone | intracellular | 1.4.5.- | - | -
MNXR62325_i | H2O + an electron-transfer-related quinone + a D-amino acid ⇌ NH4(+) + a 2-oxocarboxylate + an electron-transfer-related quinol | intracellular | 1.4.5.1 | MetaCyc_GH9O_1414_MONOMER | -
MNXR49865_i | glycerone phosphate + an electron-transfer-related quinol ⇌ an electron-transfer-related quinone + sn-glycerol 3-phosphate(2-) | intracellular | 1.1.5.3 | MetaCyc_GH9O_696_MONOMER or MetaCyc_GH9O_697_MONOMER or MetaCyc_GH9O_698_MONOMER or MetaCyc_GH9O_4370_MONOMER | -
MNXR62064_i | an MDO-6-(glycerophospho)-D-glucose + 1,2-diacyl-sn-glycerol ⇌ an MDO-O-glucose + sn-glycerol 3-phosphate(2-) | intracellular | 2.7.8.20 | MetaCyc_GH9O_5703_MONOMER | -
RXN-13805 | hexadecanedioyl-CoA: C37H60N7O19P3S + sn-glycerol 3-phosphate(2-) ⇌ CoA + 1-C16:0-DCA-2-LPA: C19H35O9P | intracellular | - | MetaCyc_GH9O_3992_MONOMER or MetaCyc_GH9O_5207_MONOMER | -
MNXR55516_i | Ubiquinone-8 + sn-glycerol 3-phosphate(2-) ⇌ ubiquinol-8 + glycerone phosphate | intracellular | 1.1.5.3, 1.1.99.5 | MetaCyc_GH9O_696_MONOMER or MetaCyc_GH9O_697_MONOMER or MetaCyc_GH9O_698_MONOMER or MetaCyc_GH9O_4370_MONOMER | -
MNXR61130_i: acyl-ACP:sn-glycerol-3-phosphate 1-O-acyltransferase | sn-glycerol 3-phosphate(2-) + acyl-[acyl-carrier protein] ⇌ 1-acyl-sn-glycerol 3-phosphate + holo-[acyl-carrier protein] | intracellular | 2.3.1.15 | MetaCyc_GH9O_3992_MONOMER or MetaCyc_GH9O_5207_MONOMER | -
MNXR61131_i: acyl-ACP:1-acyl-sn-glycerol-3-phosphate 2-O-acyltransferase | a 1,2-diacylglycerol-3-phosphate + holo-[acyl-carrier protein] ⇌ 1-acyl-sn-glycerol 3-phosphate + acyl-[acyl-carrier protein] | intracellular | 2.3.1.51 | - | -
RXN-13835 | acyl-[acyl-carrier protein] + a reduced flavodoxin + dioxygen ⇌ a 7-hydroxy-long-chain acyl-[acp]: + an oxidized flavodoxin + H2O | intracellular | - | - | -
MNXR24365_i | H2O + dATP + an oxidized flavodoxin ⇌ ATP + a reduced flavodoxin | intracellular | - | - | -
MNXR24366_i | H2O + dGTP(3-) + an oxidized flavodoxin ⇌ a reduced flavodoxin + GTP | intracellular | - | - | -
MNXR62120_i | H2O + 2'-deoxyribonucleoside triphosphate + an oxidized flavodoxin ⇌ a reduced flavodoxin + ribonucleoside triphosphate | intracellular | - | MetaCyc_GH9O_5592_MONOMER | -
RXN-13837 | 7-oxoheptanoyl-[acyl-carrier-protein]: + an oxidized flavodoxin + H2O ⇌ a pimelyl-[acp] + a reduced flavodoxin + H(+) | intracellular | - | - | -
RXN-13834 | acyl-[acyl-carrier protein] + 2 a reduced flavodoxin + 3 dioxygen ⇌ a pimelyl-[acp] + an n-alkanal + 2 an oxidized flavodoxin + 3 H2O + H(+) | intracellular | - | - | -
RXN-13991 | a 7,8-dihydroxy-long-chain acyl-[acp]: + dioxygen + a reduced flavodoxin ⇌ 7-oxoheptanoyl-[acyl-carrier-protein]: + an n-alkanal + 2 H2O + an oxidized flavodoxin | intracellular | - | - | -
RXN-13836 | a 7-hydroxy-long-chain acyl-[acp]: + a reduced flavodoxin + dioxygen ⇌ a 7,8-dihydroxy-long-chain acyl-[acp]: + an oxidized flavodoxin + H2O | intracellular | - | - | -
MNXR24363_i | H2O + dCTP(3-) + an oxidized flavodoxin ⇌ a reduced flavodoxin + CTP(3-) | intracellular | - | - | -
MNXR24364_i | H2O + an oxidized flavodoxin + dUTP(3-) ⇌ UTP (3-) + a reduced flavodoxin | intracellular | - | - | -
MNXR24870_i | diphosphate(3-) + a uridylylated PII protein ⇌ a PII protein + UTP (3-) | intracellular | 2.7.7.59 | MetaCyc_GH9O_272_MONOMER | -
MNXR14429_i | H(+) + 2 H(+) + UMP(2-) + 2 phosphate ⇌ UTP (3-) + 2 H2O | intracellular | 3.1.3.2, 3.6.1.29, 3.6.1.5 | - | -
MNXR9881_i | 2 H2O + CTP(3-) ⇌ H(+) + 2 H(+) + CMP + 2 phosphate | intracellular | 3.6.1.5 | - | -
MNXR14612_i | diphosphate(3-) + RNA ⇌ RNA + ribonucleoside triphosphate | intracellular | 2.7.7.48, 2.7.7.6 | MetaCyc_GH9O_4246_MONOMER or MetaCyc_GH9O_5131_MONOMER or MetaCyc_GH9O_5132_MONOMER | -
MNXR17217_i | RNA + ribonucleoside diphosphate ⇌ RNA + phosphate | intracellular | 2.7.7.56, 2.7.7.8 | MetaCyc_GH9O_4083_MONOMER or MetaCyc_GH9O_3989_MONOMER | -
MNXR61660_i | RNA + H2O ⇌ a 3' phosphooligonucleotide + nucleoside 3'-phosphate | intracellular | 3.1.27.1, 3.1.27.5 | MetaCyc_GH9O_666_MONOMER or MetaCyc_GH9O_1884_MONOMER or MetaCyc_GH9O_2936_MONOMER or MetaCyc_GH9O_4188_MONOMER | -
MNXR56444_i: 3'-Ribonucleotide phosphohydrolase | H2O + nucleoside 3'-phosphate ⇌ ribonucleoside + phosphate | intracellular | 3.1.3.31, 3.1.3.6 | MetaCyc_GH9O_5530_MONOMER | -
MNXR48454_i: Nucleotide phosphohydrolase | H2O + a nucleotide ⇌ ribonucleoside + phosphate | intracellular | 3.1.3.31 | MetaCyc_GH9O_5725_MONOMER | -
MNXR36394_i: 5'-ribonucleotide phosphohydrolase | H2O + a nucleoside monophosphate ⇌ ribonucleoside + phosphate | intracellular | 3.1.3.31, 3.1.3.5 | MetaCyc_GH9O_2858_MONOMER or MetaCyc_GH9O_3066_MONOMER | -
MNXR56468_i: Nucleoside-2',3'-cyclic-phosphate 3'-nucleotidohydrolase | H2O + a nucleoside 2',3'-cyclic phosphate ⇌ H(+) + nucleoside 3'-phosphate | intracellular | 3.1.4.16 | MetaCyc_GH9O_3989_MONOMER or MetaCyc_GH9O_5530_MONOMER | -
MNXR36946_i | H2O + ribonucleoside triphosphate ⇌ H(+) + diphosphate(3-) + a nucleoside monophosphate | intracellular | 3.6.1.19 | MetaCyc_GH9O_170_MONOMER or MetaCyc_GH9O_3658_MONOMER | -
MNXR61637_i | H2O + single-stranded DNA ⇌ a single-stranded oligodeoxyribonucleotide + a nucleoside monophosphate | intracellular | 3.1.11.6 | MetaCyc_GH9O_431_MONOMER or MetaCyc_GH9O_3152_MONOMER | -
MNXR36846_i | DNA ⇌ DNA + a nucleoside monophosphate | intracellular | 3.1.11.2 | MetaCyc_GH9O_2039_MONOMER | -
MNXR61670_i | H2O + oligonucleotide ⇌ a nucleoside monophosphate + oligonucleotide | intracellular | 3.1.4.1 | MetaCyc_GH9O_966_MONOMER | -
MNXR61634_i | H2O + DNA ⇌ DNA + a nucleoside monophosphate | intracellular | 3.1.11.1 | MetaCyc_GH9O_966_MONOMER | -
MNXR37998_i | a tRNA precursor with a 5' extension and a long 3' trailer ⇌ a tRNA precursor with a 5' extension and a short 3' extension + a nucleoside monophosphate | intracellular | 3.1.13.1 | MetaCyc_GH9O_666_MONOMER or MetaCyc_GH9O_1550_MONOMER or MetaCyc_GH9O_1884_MONOMER or MetaCyc_GH9O_4188_MONOMER | -
MNXR24313_i | a polycistronic tRNA precursor ⇌ a tRNA precursor with a 5' extension and a short 3' extension + a polycistronic tRNA precursor | intracellular | 3.1.26.12 | MetaCyc_GH9O_666_MONOMER or MetaCyc_GH9O_1884_MONOMER or MetaCyc_GH9O_2337_MONOMER or MetaCyc_GH9O_4188_MONOMER | -
MNXR24306_i | a polycistronic tRNA precursor ⇌ a polycistronic tRNA precursor + a tRNA precursor with a 5' extension and a long 3' trailer | intracellular | 3.1.26.12 | MetaCyc_GH9O_666_MONOMER or MetaCyc_GH9O_1884_MONOMER or MetaCyc_GH9O_2337_MONOMER or MetaCyc_GH9O_4188_MONOMER | -
MNXR36848_i | a nucleoside monophosphate ⇌ RNase II degradation substrate mRNA | intracellular | 3.1.13.1 | MetaCyc_GH9O_666_MONOMER or MetaCyc_GH9O_1550_MONOMER or MetaCyc_GH9O_1884_MONOMER or MetaCyc_GH9O_4188_MONOMER | -
MNXR61738_i | DNA + an alkylated nucleobase ⇌ an alkylated DNA + H2O | intracellular | 3.2.2.21 | MetaCyc_GH9O_900_MONOMER | -
MNXR8828_i: GTP:GTP guanylyltransferase | 2 diphosphate(3-) + c-di-GMP(2-) ⇌ 2 GTP | intracellular | 2.7.7.65 | MetaCyc_GH9O_3198_MONOMER | -
MNXR63935_i | Dimethylallyl diphosphate + polynucleotide ⇌ diphosphate(3-) + a tRNA containing N6-dimethylallyladenosine | intracellular | 2.5.1.75 | MetaCyc_GH9O_5482_MONOMER | -
MNXR62670_i | 2 H(+) + 3-oxocholest-4-en-26-oate + CoA + ATP ⇌ diphosphate(3-) + AMP + 3-oxocholest-4-en-26-oyl-CoA | intracellular | 6.2.1.3 | MetaCyc_GH9O_1395_MONOMER | -
MNXR22341_i | diphosphate(3-) + AMP + 3-[(3aS,4S,7aS)-7a-methyl-1,5-dioxo-octahydro-1H-inden-4-yl]propanoyl-CoA ⇌ CoA + ATP + 9,17-dioxo-1,2,3,4,10,19-hexanorandrostan-5-oate | intracellular | 6.2.1.3 | MetaCyc_GH9O_1395_MONOMER | -
RXN66-484 | pristanate + CoA + ATP ⇌ pristanoyl-CoA + diphosphate(3-) + AMP | intracellular | - | MetaCyc_GH9O_1395_MONOMER | -
RXN66-480 | phytenate: C20H37O2 + ATP + CoA ⇌ phytenoyl-CoA: C41H68N7O17P3S + AMP + diphosphate(3-) | intracellular | - | MetaCyc_GH9O_1395_MONOMER | -
MNXR64149_i | diphosphate(3-) + AMP + a straight chain 2,3,4-saturated fatty acyl CoA ⇌ CoA + ATP + a straight chain 2,3,4-saturated fatty acid | intracellular | 6.2.1.- | MetaCyc_GH9O_1395_MONOMER | -
MNXR2010_i | diphosphate(3-) + AMP + oleoyl-CoA(4-) ⇌ CoA + ATP + oleate | intracellular | 6.2.1.3 | MetaCyc_GH9O_1395_MONOMER | -
MNXR22988_i | diphosphate(3-) + AMP + acyl-CoA ⇌ CoA + ATP + oleate | intracellular | 6.2.1.3 | MetaCyc_GH9O_1395_MONOMER | -
MNXR2041_i | diphosphate(3-) + AMP + octanoyl-CoA(4-) ⇌ CoA + ATP + octanoate | intracellular | 6.2.1.2, 6.2.1.3 | MetaCyc_GH9O_1395_MONOMER | -
MNXR37668_i | ATP + octanoate + holo-[acyl-carrier protein] ⇌ diphosphate(3-) + AMP + an octanoyl-[acp] | intracellular | 6.2.1.20 | MetaCyc_GH9O_3736_MONOMER | -
MNXR37882_i | CO(2) + a 3-oxo-decanoyl-[acp] + holo-[acyl-carrier protein] ⇌ an octanoyl-[acp] + a malonyl-[acp] | intracellular | 2.3.1.41 | - | -
MNXR63989_i | an octanoyl-[acp] + lipoylprotein ⇌ a [lipoyl-carrier protein] N6-octanoyl-L-lysine + holo-[acyl-carrier protein] | intracellular | 2.3.1.181 | MetaCyc_GH9O_2911_MONOMER | -
MNXR63877_i | ATP + octanoate + lipoylprotein ⇌ diphosphate(3-) + AMP + a [lipoyl-carrier protein] N6-octanoyl-L-lysine | intracellular | - | - | -
MNXR63990_i | 2 5'-deoxyadenosine + 2 L-methionine zwitterion + a [lipoyl-carrier protein] N6-lipoyl-L-lysine ⇌ 2 S-adenosyl-L-methionine + a [lipoyl-carrier protein] N6-octanoyl-L-lysine + 2 hydrogen sulfide | intracellular | 2.8.1.8 | MetaCyc_GH9O_2915_MONOMER | -
MNXR62408_i | H(+) + 2-O-methylguanosine2251 in 23S rRNA + S-adenosyl-L-homocysteine ⇌ guanosine2251 in 23S rRNA + S-adenosyl-L-methionine | intracellular | 2.1.1.185 | MetaCyc_GH9O_5492_MONOMER | -
MNXR5475_i: S-adenosyl-L-methionine:uroporphyrinogen-III C-methyltransferase | H(+) + S-adenosyl-L-homocysteine + precorrin-1(8-) ⇌ S-adenosyl-L-methionine + uroporphyrinogen III(8-) | intracellular | 2.1.1.107 | MetaCyc_GH9O_4317_MONOMER or MetaCyc_GH9O_4874_MONOMER | -
MNXR6043_i | S-adenosyl-L-homocysteine + precorrin-2(7-) ⇌ S-adenosyl-L-methionine + precorrin-1(8-) | intracellular | 2.1.1.107 | MetaCyc_GH9O_4874_MONOMER | -
MNXR5286_i | H(+) + 2 S-adenosyl-L-homocysteine + precorrin-2(7-) ⇌ 2 S-adenosyl-L-methionine + uroporphyrinogen III(8-) | intracellular | 2.1.1.107 | MetaCyc_GH9O_4874_MONOMER | -
MNXR59168_i: S-adenosyl-L-methionine:tRNA 5-methylaminomethyl-2-thiouridine methyltransferase | H(+) + S-adenosyl-L-homocysteine + tRNA containing 5-methylaminomethyl-2-thiouridylate ⇌ S-adenosyl-L-methionine + a tRNA containing 5-aminomethyl-2-thiouridine | intracellular | 2.1.1.61 | MetaCyc_GH9O_589_MONOMER | -
MNXR57386_i | H(+) + N2-methylguanine966 in 16S rRNA + S-adenosyl-L-homocysteine ⇌ guanine966 in 16S rRNA + S-adenosyl-L-methionine | intracellular | 2.1.1.171 | MetaCyc_GH9O_4426_MONOMER | -
MNXR24845_i | S-adenosyl-L-homocysteine + N7-methylguanine46 in tRNA ⇌ guanine46 in tRNA + S-adenosyl-L-methionine | intracellular | 2.1.1.33 | MetaCyc_GH9O_3865_MONOMER | -
MNXR63937_i | S-adenosyl-L-homocysteine + a protein containing methylthiolated aspartate ⇌ S-adenosyl-L-methionine + protein polypeptide chain | intracellular | - | MetaCyc_GH9O_2642_MONOMER | -
MNXR61742_i | protein polypeptide chain ⇌ a peptide | intracellular | 3.4.11.15, 3.4.11.20, 3.4.11.21, 3.4.11.3, 3.4.11.6, 3.4.18.1, 3.4.21.-, 3.4.21.1, 3.4.21.10, 3.4.21.100, 3.4.21.102, 3.4.21.103, 3.4.21.106, 3.4.21.107, 3.4.21.108, 3.4.21.109, 3.4.21.112, 3.4.21.117, 3.4.21.118, 3.4.21.12, 3.4.21.19, 3.4.21.2, 3.4.21.20, 3.4.21.25, 3.4.21.26, 3.4.21.3, 3.4.21.34, 3.4.21.35, 3.4.21.36, 3.4.21.37, 3.4.21.39, 3.4.21.4, 3.4.21.48, 3.4.21.49, 3.4.21.50, 3.4.21.53, 3.4.21.57, 3.4.21.59, 3.4.21.61, 3.4.21.62, 3.4.21.63, 3.4.21.64, 3.4.21.65, 3.4.21.66, 3.4.21.67, 3.4.21.70, 3.4.21.71, 3.4.21.76, 3.4.21.78, 3.4.21.79, 3.4.21.80, 3.4.21.81, 3.4.21.82, 3.4.21.90, 3.4.21.91, 3.4.21.92, 3.4.21.93, 3.4.21.94, 3.4.21.96, 3.4.21.97, 3.4.21.99, 3.4.22.1, 3.4.22.10, 3.4.22.15, 3.4.22.16, 3.4.22.2, 3.4.22.25, 3.4.22.27, 3.4.22.3, 3.4.22.30, 3.4.22.31, 3.4.22.32, 3.4.22.33, 3.4.22.34, 3.4.22.35, 3.4.22.37, 3.4.22.38, 3.4.22.39, 3.4.22.41, 3.4.22.42, 3.4.22.43, 3.4.22.44, 3.4.22.46, 3.4.22.47, 3.4.22.48, 3.4.22.50, 3.4.22.51, 3.4.22.52, 3.4.22.6, 3.4.22.67, 3.4.22.7, 3.4.22.8, 3.4.23.1, 3.4.23.12, 3.4.23.16, 3.4.23.18, 3.4.23.19, 3.4.23.2, 3.4.23.20, 3.4.23.21, 3.4.23.22, 3.4.23.23, 3.4.23.24, 3.4.23.25, 3.4.23.26, 3.4.23.28, 3.4.23.29, 3.4.23.3, 3.4.23.30, 3.4.23.31, 3.4.23.32, 3.4.23.34, 3.4.23.40, 3.4.23.41, 3.4.23.42, 3.4.23.44, 3.4.23.47, 3.4.23.49, 3.4.23.5, 3.4.24.1, 3.4.24.11, 3.4.24.12, 3.4.24.15, 3.4.24.17, 3.4.24.18, 3.4.24.20, 3.4.24.21, 3.4.24.22, 3.4.24.23, 3.4.24.24, 3.4.24.25, 3.4.24.26, 3.4.24.27, 3.4.24.28, 3.4.24.29, 3.4.24.30, 3.4.24.31, 3.4.24.33, 3.4.24.34, 3.4.24.35, 3.4.24.36, 3.4.24.37, 3.4.24.38, 3.4.24.39, 3.4.24.40, 3.4.24.41, 3.4.24.42, 3.4.24.43, 3.4.24.44, 3.4.24.45, 3.4.24.46, 3.4.24.47, 3.4.24.48, 3.4.24.49, 3.4.24.50, 3.4.24.51, 3.4.24.52, 3.4.24.53, 3.4.24.54, 3.4.24.6, 3.4.24.60, 3.4.24.61, 3.4.24.62, 3.4.24.63, 3.4.24.65, 3.4.24.66, 3.4.24.67, 3.4.24.69, 3.4.24.72, 3.4.24.73, 3.4.24.74, 3.4.24.78, 3.4.24.81, 3.4.24.83, 3.4.24.85, 3.4.25.1, 5.3.4.1 | MetaCyc_GH9O_4106_MONOMER or MetaCyc_GH9O_3119_MONOMER or MetaCyc_GH9O_396_MONOMER or MetaCyc_GH9O_4368_MONOMER or MetaCyc_GH9O_568_MONOMER or MetaCyc_GH9O_887_MONOMER or MetaCyc_GH9O_1288_MONOMER or MetaCyc_GH9O_1526_MONOMER or MetaCyc_GH9O_2045_MONOMER or MetaCyc_GH9O_4075_MONOMER or MetaCyc_GH9O_4186_MONOMER or MetaCyc_GH9O_2485_MONOMER | -
MNXR61756_i | H2O + oligopeptide ⇌ a peptide + dipeptide | intracellular | 3.4.14.2, 3.4.14.4, 3.4.15.1, 3.4.15.4, 3.4.15.5 | MetaCyc_GH9O_1794_MONOMER | -
MNXR61746_i | H2O + tripeptide ⇌ an L-amino acid + dipeptide | intracellular | 3.4.11.4 | MetaCyc_GH9O_2284_MONOMER | -
MNXR36926_i | L-proline + an L-amino acid ⇌ a dipeptide with proline at carboxy terminal + H2O | intracellular | 3.4.13.9 | MetaCyc_GH9O_4930_MONOMER | -
MNXR37938_i | aspartate(1-) + an L-amino acid ⇌ β-aspartyl dipeptide + H2O | intracellular | 3.4.19.- | MetaCyc_GH9O_5666_MONOMER | -
MNXR61739_i | H2O + a peptide ⇌ an L-amino acid + a peptide | intracellular | 3.4.11.1, 3.4.11.14, 3.4.11.16, 3.4.11.9, 3.4.16.5, 3.4.17.1, 3.4.17.18, 3.4.17.19 | MetaCyc_GH9O_5624_MONOMER or MetaCyc_GH9O_3801_MONOMER | -
MNXR61958_i | 5-L-glutamyl amino acid + a peptide ⇌ a (5-L-glutamyl)-L-peptide + an L-amino acid | intracellular | 2.3.2.2 | MetaCyc_GH9O_4401_MONOMER | -
MNXR61741_i | H2O + protein polypeptide chain ⇌ an L-amino acid + a peptide | intracellular | 3.4.11.-, 3.4.11.13, 3.4.11.22, 3.4.11.23 | MetaCyc_GH9O_396_MONOMER | -
MNXR61806_i | H2O + peptidoglycan ⇌ N-acetylmuramate + a peptide | intracellular | 3.4.24.32, 3.5.1.28 | MetaCyc_GH9O_502_MONOMER or MetaCyc_GH9O_3511_MONOMER or MetaCyc_GH9O_3713_MONOMER or MetaCyc_GH9O_5480_MONOMER | -
MNXR61783_i | oligopeptide ⇌ a peptide | intracellular | 3.4.21.83, 3.4.24.16, 3.4.24.70 | MetaCyc_GH9O_4451_MONOMER or MetaCyc_GH9O_568_MONOMER or MetaCyc_GH9O_887_MONOMER or MetaCyc_GH9O_1288_MONOMER or MetaCyc_GH9O_1526_MONOMER or MetaCyc_GH9O_2045_MONOMER or MetaCyc_GH9O_4075_MONOMER or MetaCyc_GH9O_4186_MONOMER | -
MNXR61786_i | H2O + a peptide with a leader sequence ⇌ a leader sequence + a peptide | intracellular | 3.4.21.89 | MetaCyc_GH9O_343_MONOMER | -
MNXR61744_i | H2O + a protein with N-terminal methionine ⇌ L-methionine zwitterion + a peptide | intracellular | 3.4.11.18 | MetaCyc_GH9O_274_MONOMER | -
MNXR57577_i | 3 H(+) + 5'-deoxyadenosine + formate + L-methionine zwitterion + 4-amino-2-methyl-5-phosphonatomethylpyrimidine(2-) + carbon monoxide ⇌ S-adenosyl-L-methionine + 5-amino-1-(5-phosphonato-D-ribosyl)imidazol-3-ium | intracellular | 4.1.99.17 | MetaCyc_GH9O_5143_MONOMER | -
MNXR57392_i | H(+) + 5-methylcytosine1407 in 16S rRNA + S-adenosyl-L-homocysteine ⇌ cytosine1407 in 16S rRNA + S-adenosyl-L-methionine | intracellular | 2.1.1.178 | MetaCyc_GH9O_1357_MONOMER | -
MNXR1632_i | H(+) + S-adenosyl-L-homocysteine + ubiquinol-8 ⇌ S-adenosyl-L-methionine + 3-demethylubiquinol-8 | intracellular | 2.1.1.64 | MetaCyc_GH9O_708_MONOMER | -
MNXR61903_i | S-adenosyl-L-methionine + peptidyl-glutamate ⇌ a protein-L-glutamate--O5-methyl-ester + S-adenosyl-L-homocysteine | intracellular | 2.1.1.80 | MetaCyc_GH9O_1240_MONOMER | -
MNXR62022_i | methanol + peptidyl-glutamate ⇌ a protein-L-glutamate--O5-methyl-ester + H2O | intracellular | 3.1.1.61 | MetaCyc_GH9O_1241_MONOMER | -
RXN-13826 | precorrin-7: C44H52N4O14 + S-adenosyl-L-methionine ⇌ precorrin-8X(7-) + S-adenosyl-L-homocysteine + 2 H(+) | intracellular | - | - | -
RXN-13824 | precorrin-6B + S-adenosyl-L-methionine ⇌ precorrin-7: C44H52N4O14 + S-adenosyl-L-homocysteine + CO(2) + 3 H(+) | intracellular | - | - | -
MNXR4115_i | H(+) + precorrin-3A(7-) + S-adenosyl-L-homocysteine ⇌ S-adenosyl-L-methionine + precorrin-2(7-) | intracellular | 2.1.1.130 | - | -
MNXR63613_i | 4 H(+) + cobalt-precorrin-2 ⇌ precorrin-2(7-) + Co(2+) | intracellular | 4.99.1.3 | MetaCyc_GH9O_1078_MONOMER | -
MNXR61936_i | 2 H(+) + NADH(2-) + sirohydrochlorin ⇌ H(+) + precorrin-2(7-) + NAD(+) | intracellular | 1.3.1.76 | MetaCyc_GH9O_4317_MONOMER | -
MNXR61443_i | H(+) + NADH(2-) + 2-methylacetoacetyl-CoA(4-) ⇌ 2-methyl-3-hydroxybutyryl-CoA + NAD(+) | intracellular | 1.1.1.178 | - | -
MNXR64201_i | H2O + 2-methylbut-2-enoyl-CoA ⇌ 2-methyl-3-hydroxybutyryl-CoA | intracellular | 4.2.1.17 | - | -
MNXR22890_i | H(+) + NADH(2-) + isobutyraldehyde ⇌ isobutanol + NAD(+) | intracellular | 1.1.1.1 | MetaCyc_GH9O_1491_MONOMER or MetaCyc_GH9O_1728_MONOMER or MetaCyc_GH9O_2684_MONOMER | -
RXN0-7024 | (-)-ureidoglycolate + NAD(+) ⇌ oxalurate + NADH(2-) + H(+) | intracellular | - | MetaCyc_GH9O_3029_MONOMER | -
MNXR22908_i | H(+) + NADH(2-) + 2-methylbutanal ⇌ 2-methylbutan-1-ol + NAD(+) | intracellular | 1.1.1.1 | MetaCyc_GH9O_1491_MONOMER or MetaCyc_GH9O_1728_MONOMER or MetaCyc_GH9O_2684_MONOMER | -
MNXR64215_i | H2O + 2 NAD(+) + UDP-N-acetyl-alpha-D-mannosamine ⇌ 3 H(+) + 2 NADH(2-) + UDP-N-acetyl-beta-D-mannosaminouronate | intracellular | 1.1.1.- | MetaCyc_GH9O_4856_MONOMER | -
MNXR56888_i | H(+) + UDP + beta-D-ManNAcA-(1->4)-alpha-D-GlcNAc-1-diphospho-ditrans,octacis-undecaprenol ⇌ N-acetyl-D-glucosaminyldiphospho-ditrans,octacis-undecaprenol + UDP-N-acetyl-beta-D-mannosaminouronate | intracellular | 2.4.1.180 | MetaCyc_GH9O_4864_MONOMER | -
MNXR39721_i: UDP-N-acetyl-D-glucosamine:undecaprenyl-phosphate N-acetyl-D-glucosamine phosphotransferase | UDP-N-acetyl-alpha-D-glucosamine(2-) + ditrans,octacis-undecaprenyl phosphate ⇌ N-acetyl-D-glucosaminyldiphospho-ditrans,octacis-undecaprenol + UMP(2-) | intracellular | 2.7.8.33 | MetaCyc_GH9O_4853_MONOMER | -
MNXR37391_i | ditrans,octacis-undecaprenyl phosphate + UDP-N-acetylmuramoyl-L-alanyl-γ-D-glutamyl-L-lysyl-D-alanine ⇌ N-acetylmuramoyl-L-alanyl-γ-D-glutamyl-L-lysyl- D-alanyl-diphosphoundecaprenol + UMP(2-) | intracellular | 2.7.8.13 | MetaCyc_GH9O_158_MONOMER | -
MNXR62354_i | H(+) + N-acetylmuramoyl-L-alanyl-D-glutamyl-L-lysyl-D-alanine-diphosphoundecaprenyl-N-acetylglucosamine + UDP ⇌ N-acetylmuramoyl-L-alanyl-γ-D-glutamyl-L-lysyl- D-alanyl-diphosphoundecaprenol + UDP-N-acetyl-alpha-D-glucosamine(2-) | intracellular | 2.4.1.227 | MetaCyc_GH9O_161_MONOMER | -
MNXR62270_i | H(+) + N-acetylglucosamine--N-acetylmuramyl-(pentapeptide) pyrophosphoryl-decaprenol + UDP ⇌ N-acetylmuramoyl-pentapeptide-diphospho-decaprenol + UDP-N-acetyl-alpha-D-glucosamine(2-) | intracellular | 2.4.1.227 | MetaCyc_GH9O_161_MONOMER | -
MNXR62269_i | UDP-N-acetylmuramoyl-L-alanyl-D-glutamyl-6-carboxy-L-lysyl-D-alanyl-D-alanine + trans,octacis-decaprenyl phosphate ⇌ N-acetylmuramoyl-pentapeptide-diphospho-decaprenol + UMP(2-) | intracellular | 2.7.8.- | MetaCyc_GH9O_158_MONOMER | -
MNXR36198_i | UDP-N-acetylmuramoyl-L-alanyl-gamma-D-glutamyl-L-lysyl-D-alanyl-D-alanine(3-) + ditrans,octacis-undecaprenyl phosphate ⇌ undecaprenyldiphosphonato-N-acetylmuramoyl-L-alanyl-D-gamma-glutamyl-L-lysyl-D-alanyl-D-alanine + UMP(2-) | intracellular | 2.7.8.13 | MetaCyc_GH9O_158_MONOMER | -
RXN-14025 | UMP(2-) + H2O ⇌ uridine + phosphate | intracellular | - | MetaCyc_GH9O_3066_MONOMER | -
MNXR64216_i | H2O + UDP-sugar ⇌ 2 H(+) + alpha-D-hexose 1-phosphate(2-) + UMP(2-) | intracellular | 3.6.1.45 | MetaCyc_GH9O_3066_MONOMER | -
MNXR38095_i | UDP-N-acetyl-alpha-D-glucosamine(2-) + an (3R)-3-hydroxymyristoyl-[acp] ⇌ UDP-3-O-[(3R)-3-hydroxytetradecanoyl]-N-acetyl-alpha-D-glucosamine + holo-[acyl-carrier protein] | intracellular | 2.3.1.129 | MetaCyc_GH9O_291_MONOMER | -
MNXR37479_i | intracellular S0 + holo-[acyl-carrier protein] ⇌ a perthiol + intracellular S0 | intracellular | - | - | -
MNXR37480_i | a DsrEFH complex + a perthiol ⇌ [DsrEFH complex] persulfide + holo-[acyl-carrier protein] | intracellular | - | - | -
MNXR21810_i | a DsrEFH complex + [DsrC] persulfide ⇌ [DsrEFH complex] persulfide + a DsrC sulfur carrier protein | intracellular | - | - | -
MNXR21792_i | a DsrC protein with an intramolecular disulfide bond ⇌ a DsrC sulfur carrier protein | intracellular | - | - | -
MNXR21790_i | 3 H2O + [DsrC] persulfide ⇌ HSO(3)(-) + a DsrC sulfur carrier protein | intracellular | 1.8.99.1 | MetaCyc_GH9O_3647_MONOMER or MetaCyc_GH9O_3648_MONOMER | -
MNXR23192_i | H(+) + HSO(3)(-) ⇌ HSO(3)(-) | intracellular | - | - | -
MNXR21811_i | 3 H2O + [DsrC] persulfide ⇌ HSO(3)(-) + a DsrC protein with an intramolecular disulfide bond | intracellular | 1.8.99.1 | MetaCyc_GH9O_3647_MONOMER or MetaCyc_GH9O_3648_MONOMER | -
MNXR37478_i | a DsrC protein with an intramolecular disulfide bond + hydrogen sulfide ⇌ [DsrC] persulfide | intracellular | - | - | -
MNXR37931_i | a cis-Δ3-decenoyl-[acp] + a malonyl-[acp] ⇌ a 3-oxo-cis-Δ5-dodecenoyl-[acp] + CO(2) + holo-[acyl-carrier protein] | intracellular | - | MetaCyc_GH9O_590_MONOMER | -
MNXR24130_i | H(+) + a 3-oxo-cis-Δ5-dodecenoyl-[acp] + NADPH ⇌ a 3R-hydroxy cis Δ5-dodecenoyl-[acp] + NADP(+) | intracellular | 1.1.1.100 | MetaCyc_GH9O_2325_MONOMER | -
MNXR24131_i | a trans-Δ3-cis-Δ5-dodecenoyl-[acp] + H2O ⇌ a 3R-hydroxy cis Δ5-dodecenoyl-[acp] | intracellular | 4.2.1.59 | - | -